Reactions with no subsystem in Streptococcus salivarius
Subsystem of 1316413.3 (emmamglass/PATHGENN), a genome-scale metabolic model of Streptococcus salivarius. It holds 94 reactions and 105 genes.
The model names genes by KEGG entries, such as ssah:HSISS4_01640. These are probably homologs, not this organism's own genes.

reaction | equation | compartment | EC | gene rule | PMID
rxn33497_c: Fructokinase | ATP + D-Fructose <-> D-fructose-6-phosphate + ADP + H+ | cytosol | 2.7.1.1, 2.7.1.4 | ssah:HSISS4_01640 | -
rxn06429_c: NADH:(quinone-acceptor) oxidoreductase | Vitamin K + NADH + H+ <-> Reduced Vitamin K + NAD | cytosol | 1.6.5.2 | ssah:HSISS4_01708 or ssr:SALIVB_1940 or bcz:BCE33L3128 or ssah:HSISS4_01019 | -
rxn03372_c: ATP:adenylylsulfate 3'-phosphotransferase | Adenylylselenate + ATP <-> 3'-Phosphoadenylylselenate + ADP + H+ | cytosol | 2.7.1.25 | sno:Snov_3279 or cfm:BJL90_12025 or bvl:BF3285c1_0489 or bob:GN304_01215 or gur:Gura_3828 | -
rxn31394_c: Udp Glucose Nad 6 Oxidoreductase | UDP-glucose + H2O + NAD -> UDPglucuronate + NADH + 4 H+ | cytosol | - | lrm:LRC_01090 | -
rxn07241_c: Alpha-D-Glucuronate:N-Acetyl-Beta-D-Galactosaminyl-(1->4)-Beta-D-Glucuronosyl-Proteoglycan 3-Beta-Glucuronosyltransferase | N-Acetyl-beta-D-galactosaminyl-(1->4)-beta-D- glucuronosylproteoglycan + UDPglucuronate <-> beta-D-Glucuronosyl-(1->3)-N-acetyl-beta-D-galactosaminyl-(1->4)- beta-D-glucuronosylproteoglycan + UDP | cytosol | 2.4.1.226 | this:HZT40_01845 | -
rxn16221_c: CTP:tRNA cytidylyltransferase | CTP + tRNA with a 3' cytidine <-> tRNA with a 3' CC + PPi + H+ | cytosol | 2.7.7.72 | ssah:HSISS4_00339 or dtu:Dtur_1497 | -
rxn16223_c: ATP:tRNA adenylyltransferase | tRNA with a 3' CC + ATP <-> tRNA with a 3' CCA end + PPi + H+ | cytosol | 2.7.7.72 | ssah:HSISS4_00339 or dtu:Dtur_1497 | -
rxn06522_c: Monocarboxylic acid amide amidohydrolase | Monocarboxylic acid amide + H2O <-> Carboxylic acid + NH3 | cytosol | 3.5.1.4 | ssah:HSISS4_00959 or lagg:B0E33_10030 or fbt:D770_25305 or vei:Veis_0353 | -
rxn00984_c: 2-Acylglycerol Acylhydrolase | 2-Glyceride + H2O <-> Carboxylic acid + H+ + Glycerol | cytosol | 3.1.1.23 | pcq:PcP3B5_19850 | -
rxn08231_c: cardiolipin synthase (periplasmic, n-C18:0) | 2 Phosphatidylglycerol dioctadecanoyl <-> cardiolipin tetraoctadecanoyl + Glycerol | cytosol | - | - | -
rxn08224_c: cardiolipin hydrolase (periplasm, n-C18:0) | cardiolipin tetraoctadecanoyl + H2O <-> 1,2-dioctadecanoyl-sn-glycerol 3-phosphate + Phosphatidylglycerol dioctadecanoyl | cytosol | - | - | -
rxn09128_c: Phospholipase A1 (phosphatidate, n-C18:0) (periplasm) | 1,2-dioctadecanoyl-sn-glycerol 3-phosphate + H2O <-> H+ + ocdca + 2-octadecanoyl-sn-glycerol 3-phosphate | cytosol | 3.1.1.32 | - | -
rxn08822_c: Lysophospholipase L2 (2-acylglycerophosphotidate, n-C18:0) | 2-octadecanoyl-sn-glycerol 3-phosphate + H2O <-> ocdca + 2 H+ + Glycerol-3-phosphate | cytosol | 3.1.1.5 | - | -
rxn08820_c: Lysophospholipase L2 (2-acylglycerophosphotidate, n-C16:0) | 2-hexadecanoyl-sn-glycerol 3-phosphate + H2O <-> Palmitate + 2 H+ + Glycerol-3-phosphate | cytosol | 3.1.1.5 | - | -
rxn08547_c: glycerol-3-phosphate acyltransferase (C14:0) | Glycerol-3-phosphate + Myristoyl-ACP <-> ACP + 1-tetradecanoyl-sn-glycerol 3-phosphate | cytosol | 2.3.1.15 | - | -
rxn08084_c: 1-tetradecanoyl-sn-glycerol 3-phosphate O-acyltransferase (n-C14:0) | 1-tetradecanoyl-sn-glycerol 3-phosphate + H+ + Myristoyl-ACP <-> 1,2-ditetradecanoyl-sn-glycerol 3-phosphate + ACP | cytosol | 2.3.1.51 | - | -
rxn08200_c: CDP-Diacylglycerol pyrophostatase (n-C14:0) | CDP-1,2-ditetradecanoylglycerol + H2O <-> 1,2-ditetradecanoyl-sn-glycerol 3-phosphate + CMP + H+ | cytosol | 3.6.1.26 | - | -
rxn08295_c: diacylglycerol kinase (n-C14:0) | ATP + 1,2-Diacyl-sn-glycerol ditetradecanoyl <-> ADP + 1,2-ditetradecanoyl-sn-glycerol 3-phosphate | cytosol | 2.7.1.107 | - | -
rxn09111_c: Phosphatidylglycerol synthase (n-C16:0) | Glycerol-3-phosphate + CDP-1,2-dihexadecanoylglycerol <-> CMP + Phosphatidylglycerophosphate dihexadecanoyl | cytosol | 2.7.8.5 | - | -
lipid_rxn: Lipid composition | 0.005 Phosphatidylglycerophosphate ditetradecanoyl + 0.005 Phosphatidylglycerophosphate dihexadecanoyl + 0.005 Phosphatidylglycerol dioctadecanoyl + 0.005 Diglucosyl-1,2 dipalmitoylglycerol + 0.005 Diglucosyl-1,2 dimyristoylglycerol + 0.005 Monoglucosyl-1,2 dipalmitoylglycerol + 0.005 Monoglucosyl-1,2 dimyristoylglycerol -> Lipid | cytosol | - | - | -
biomass_GmPos: Biomass Reaction | 0.4 Protein biosynthesis + 0.15 RNA transcription + 0.05 DNA replication + 0.05 Lipid + 0.2 Cell Wall polymer + 0.2 Cofactor Pool + 20 H2O + 20 ATP -> Biomass + 20 ADP + 20 Phosphate | cytosol | - | - | -
rxn09109_c: Phosphatidylglycerol synthase (n-C14:0) | Glycerol-3-phosphate + CDP-1,2-ditetradecanoylglycerol <-> CMP + Phosphatidylglycerophosphate ditetradecanoyl | cytosol | 2.7.8.5 | - | -
rxn09126_c: Phospholipase A1 (phosphatidate, n-C16:0) (periplasm) | H2O + 1,2-dihexadecanoyl-sn-glycerol 3-phosphate <-> H+ + Palmitate + 2-hexadecanoyl-sn-glycerol 3-phosphate | cytosol | 3.1.1.32 | - | -
rxn11663_c: 4-(phosphonooxy)threonine:NAD oxidoreductase | NAD + 4-(Phosphonooxy)-threonine -> NADH + CO2 + 3-Amino-2-oxopropyl phosphate | cytosol | 1.1.1.262 | rhj:HZY79_12550 | -
rxn06869_c: Udp-Glucose:1,2-Diacyl-3-O-(Alpha-D-Glucopyranosyl)-Sn-Glycerol (1->2) Glucosyltransferase | 1,2-Diacyl-3-O-(alpha-D-glucopyranosyl)-sn-glycerol + UDP-glucose <-> Glcalpha1->2Glcalpha1->3acyl2Gro + UDP | cytosol | 2.4.1.208 | strs:SSAL8618_02990 or stf:Ssal_01595 | -
rxn02875_c: N-Acetylmuramoyl-Ala amidohydrolase | N-Acetylmuramoyl-Ala + H2O <-> N-Acetyl-D-muramoate + L-Alanine | cytosol | 3.5.1.28 | soi:I872_06310 or strs:SSAL8618_05330 or ssah:HSISS4_00855 or aur:HMPREF9243_1865 or ciu:G4D55_13410 or srq:SR187_6300 or ssah:HSISS4_00916 or ski:D7D50_03620 or dpm:FNV33_04275 or cchv:BTM20_09165 or cdj:BFC22_03470 or aoe:Clos_2439 | -
protein_rxn: Protein biosynthesis | 0.5 L-Alanine + 0.25 L-Arginine + 0.5 L-Asparagine + 0.5 L-Aspartate + 0.05 L-Cysteine + 0.25 L-Glutamine + 0.5 L-Glutamate + 0.5 Glycine + 0.05 L-Histidine + 0.5 L-Isoleucine + 0.5 L-Leucine + 0.5 L-Lysine + 0.25 L-Methionine + 0.5 L-Phenylalanine + 0.25 L-Proline + 0.5 L-Serine + 0.5 L-Threonine + 0.05 L-Tryptophan + 0.25 L-Tyrosine + 0.5 L-Valine + H2O + 20 ATP -> Protein biosynthesis + 20 ADP + 20 Phosphate | cytosol | - | - | -
rxn32425_c: Cyanoglycoside glucohydrolase | Cyanoglycoside + H2O <-> Cyanohydrin + D-Glucose | cytosol | 3.2.1.21 | now:GBF35_11770 | -
rxn29965_c: B-Galactosidase | Galactose + D-Glucose -> LACT + H2O | cytosol | 3.2.1.108, 3.2.1.23 | ssah:HSISS4_01237 | -
rxn03282_c: rxn03282 | 5beta-Cholestane-3alpha,7alpha,26-triol + NAD <-> 3alpha,7alpha-Dihydroxy-5beta-cholestan-26-al + NADH + H+ | cytosol | 1.1.1.1 | btc:CT43_CH3435 or ene:ENT_01630 or ste:STER_0949 | -
rxn31228_c: Alpha-Amylase, Amy3, Putative / 1,4-Alpha-D-Glucan Glucanohydrolase, Putative | Starch <-> Dextrin | cytosol | 3.2.1.1 | ssah:HSISS4_01438 or stj:SALIVA_1589 | -
rxn06485_c: tRNA-guanine:queuine tRNA-ribosyltransferase | Base Q + tRNA guanine <-> tRNA queuine + Guanine | cytosol | 2.4.2.29 | psf:PSE_3210 or ssah:HSISS4_01706 | -
rxn35518_c: Aconitate Hydratase, Glyoxysome | Citrate <-> Isocitrate | cytosol | 4.2.1.3 | stj:SALIVA_0800 | -
rxn38078_c: Dihydrolipoamide Dehydrogenase | NAD + Dihydrolipoamide <-> NADH + H+ + Lipoamide | cytosol | 1.8.1.4 | ssah:HSISS4_00914 or ssah:HSISS4_00600 | -
rxn38276_c: PYRUVATEDECARB-RXN | Lipoamide + Pyruvate + H+ -> S-Acetyldihydrolipoamide + CO2 | cytosol | 1.2.4.1 | salt:AO058_01055 or ssah:HSISS4_00911 or ppd:Ppro_1027 or spy:SPy_1026 or ssah:HSISS4_00912 | -
rxn30541_c: 3-Methyl-2-Oxobutanoate:Lipoamide Oxidoreductase(Decarboxylating And Acceptor-2-Methylpropanoylating) | H+ + 3-Methyl-2-oxobutanoate + Lipoamide -> S-(2-Methylpropionyl)-dihydrolipoamide + CO2 | cytosol | 1.2.4.4 | sta:STHERM_c19760 | -
rxn31250_c: 2-oxoisovalerate dehydrogenase, putative / 3-methyl-2-oxobutanoate dehydrogenase, putative / branched-chain alpha-keto acid dehydrogenase E1 alpha subunit, putative | 2-Oxo-3-methylvalerate + H+ + Lipoamide <-> S-(2-Methylbutanoyl)-dihydrolipoamide + CO2 | cytosol | 1.2.4.4 | sta:STHERM_c19760 | -
rxn34789_c: glutathione-disulfide reductase | NADH + H+ + Oxidized glutathione <-> NAD + 2 GSH | cytosol | 1.8.1.7 | llm:llmg_2331 or ssah:HSISS4_00325 | -
rxn03272_c: 4-Carboxy-4-hydroxy-2-oxoadipate hydro-lyase | 4-Carboxy-4-hydroxy-2-oxoadipate <-> 4-Carboxy-2-oxo-3-hexenedioate + H2O | cytosol | 4.2.1.80 | ebw:BWG_0239 | -
rxn15078_c: 6-Phospho-Beta-D-Glucosyl-(1->4)-D-Glucose 6-Phosphoglucohydrolase | cellobiose 6-phoshate + H2O <-> beta-D-Glucose + beta-D-Glucose 6-phosphate | cytosol | 3.2.1.86 | ssah:HSISS4_00899 or sof:NCTC11214_02786 or ssah:HSISS4_01546 | -
rxn28381_c: Histidinol dehydrogenase | H2O + 2 NAD + L-Histidinol <-> 2 NADH + 3 H+ + L-Histidine | cytosol | 1.1.1.23 | ssr:SALIVB_1242 or ssah:HSISS4_00738 | -
rxn04051_c: precorrin-6Y C5,15-methyltransferase (decarboxylating) | Cobalt-precorrin 6B + 2 S-Adenosyl-L-methionine <-> Cobalt-precorrin 8 + CO2 + 2 S-Adenosyl-homocysteine + H+ | cytosol | 2.1.1.132 | mig:Metig_1024 or mfo:Metfor_1479 or cbv:U729_256 | -
rxn33241_c: O3-Acetyl-L-serine acetate-lyase (adding hydrogen sulfide) | H2S2O3 + O-Acetyl-L-serine + trdrd <-> Acetate + Sulfite + H+ + L-Cysteine + trdox | cytosol | 2.5.1.47, 2.5.1.49 | ssah:HSISS4_00951 or ssr:SALIVB_0363 or ssr:SALIVB_1023 | -
rxn31408_c: Hydrogen Sulfide Nadp Oxidoreductase | 3 H2O + NADP + H2S <-> NADPH + 5 H+ + Sulfite | cytosol | - | git:C6V83_07625 | -
rxn05256_c: Amp,Sulfite:Thioredoxin-Disulfide Oxidoreductase(Adenosine-5'-Phosphosulfate-Forming) | APS + trdrd <-> AMP + H+ + Sulfite + trdox | cytosol | 1.8.4.10 | - | -
rxn32907_c: O-Succinylhomoserine (Thiol)-Lyase | L-Cysteine + O-Succinyl-L-homoserine -> Cystathionine + Succinate + H+ | cytosol | 2.5.1.48 | ssr:SALIVB_0349 | -
rxn45777_c | O2 + 2-Oxoglutarate + L-Methionine <-> CO2 + Succinate + L-Methionine S-oxide | cytosol | - | - | -
rxn09180_c: protoporphyrinogen oxidase (anaerobic) | 3 Fumarate + ProtoporphyrinogenIX <-> 3 Succinate + Protoporphyrin | cytosol | 1.3.3.4 | - | -
rxn13893_c: protoporphyrinogen oxidase anaerobic | ProtoporphyrinogenIX <-> 6 H+ + Protoporphyrin | cytosol | - | - | -
rxn32239_c: Protoporphyrinogen oxidase | 3 O2 + 6 H+ + ProtoporphyrinogenIX <-> 6 H2O + Protoporphyrin | cytosol | 1.3.3.4 | - | -
rxn21936_c: Os03g0599800 protein | UDP-L-arabinofuranose <-> UDP-L-arabinose | cytosol | 5.4.99.30 | ssah:HSISS4_00890 or stu:STH8232_1281 | -
rxn34191_c: Acylphosphatase | 1,3-Bisphospho-D-glycerate + H2O -> Phosphate + H+ + 3-Phosphoglycerate | cytosol | 3.6.1.7 | stj:SALIVA_0244 | -
rxn26310_c: Pled | 2 GTP <-> cdiGMP + 2 PPi + 2 H+ | cytosol | 2.7.7.65 | ome:OLMES_3581 or mzi:HWN40_09105 or vin:AKJ08_0750 or asoc:CB4_03438 or afl:Aflv_1936 or pdc:CDIF630_00650 or mbu:Mbur_2108 | -
rxn34626_c: (S)-2-Acetolactate pyruvate-lyase (carboxylating) | Pyruvate + 2-Hydroxyethyl-ThPP <-> TPP + (2S)-2-hydroxy-2-methyl-3-oxobutanoate | cytosol | 2.2.1.6 | strs:SSAL8618_09570 or ssah:HSISS4_01025 or stf:Ssal_00133 | -
rxn31792_c: (S)-2-Aceto-2-hydroxybutanoate pyruvate-lyase (carboxylating) | 2-Oxobutyrate + 2-Hydroxyethyl-ThPP <-> TPP + 2-Aceto-2-hydroxybutanoate | cytosol | 2.2.1.6 | strs:SSAL8618_09570 or ssah:HSISS4_01025 or stf:Ssal_00133 | -
rxn33391_c: 2-Acetolactate pyruvate-lyase (carboxylating) | Pyruvate + 2-Hydroxyethyl-ThPP <-> TPP + ALCTT | cytosol | 2.2.1.6 | strs:SSAL8618_09570 or ssah:HSISS4_01025 or stf:Ssal_00133 | -
rxn15882_c: ATP:N-acetyl-D-glucosamine 1-phosphotransferase | N-Acetyl-beta-D-glucosamine + ATP <-> 2-acetamido-2-deoxy-1-O-phosphonato-alpha-D-glucopyranose + ADP + H+ | cytosol | 2.7.1.162 | rhk:Kim5_CH00029 or sgn:SGRA_0649 | -
rxn15875_c: acetyl-CoA:phosphinothricin N-acetyltransferase | L-2-Amino-4-(hydroxymethylphosphinyl)butanoate + Acetyl-CoA <-> N-Acetylphinothricin + CoA + H+ | cytosol | 2.3.1.183 | ag:CAA35093 | -
rxn32810_c: 3'(2'),5'-BISPHOSPHATE-NUCLEOTIDASE-RXN | H2O + Adenosine 3-5-bisphosphate -> Phosphate + AMP | cytosol | 3.1.3.7 | kst:KSMBR1_2007 or ssah:HSISS4_01127 or dal:Dalk_2742 or lpw:LpgJCM5343_04160 | -
rxn06741_c: Udp-N-Acetyl-D-Galactosamine:D-Glucuronyl-N-Acetyl-1,3-Beta-D-Galactosaminylproteoglycan Beta-1,4-N-Acetylgalactosaminyltransferase | D-Glucuronyl-N-acetyl-1,3-beta-D-galactosaminylproteoglycan + UDP-N-acetyl-D-galactosamine <-> N-Acetyl-beta-D-galactosaminyl-1,4-beta-D-glucuronyl-N-acetyl-1,3- beta-D-galactosaminylproteoglycan + UDP | cytosol | 2.4.1.175 | this:HZT40_01845 | -
rxn03264_c: Atp:L-Selenomethione S-Adenosyltransferase | H2O + ATP + Selenomethionine <-> Se-Adenosylselenomethionine + Phosphate + PPi + H+ | cytosol | 2.5.1.6 | ssah:HSISS4_00812 | -
rxn08521_c: Reduced-Riboflavin:Nad+ Oxidoreductase | NADH + 2 H+ + Riboflavin <-> Reduced riboflavin + NAD | cytosol | 1.5.1.30, 1.5.1.41 | lpw:LpgJCM5343_16810 or ljo:LJ_0548 | -
rxn08458_c: Fadh2:Nad+ Oxidoreductase | NADH + FAD + H+ <-> FADH2 + NAD | cytosol | 1.5.1.37 | lpw:LpgJCM5343_16810 or ljo:LJ_0548 | -
rxn32605_c: dTDPglucose 4-epimerase | dTDPglucose <-> dTDP-galactose | cytosol | 5.1.3.2 | stj:SALIVA_1402 or mtu:Rv0806c or strs:SSAL8618_04880 | -
rxn01684_c: Purine-Nucleoside:Phosphate Ribosyltransferase | Purine + Ribose 1-phosphate -> Nebularine + Phosphate | cytosol | 2.4.2.1 | stf:Ssal_01032 or ssr:SALIVB_0942 or stc:str1113 | -
rxn15833_c: 2-dehydro-L-idonate:NADP+ 5-oxidoreductase | 2-Dehydro-D-galactonate + NADP <-> 2,5-diketo-D-gluconate + NADPH + H+ | cytosol | 1.1.1.274 | ssah:HSISS4_00364 or shy:SHJG_0869 | -
rxn02030_c: Acetaldehyde oxime hydro-lyase | Aldoxime <-> R-CN + H2O | cytosol | 4.99.1.5 | noh:G5V57_16060 | -
rxn16485_c: UDP-glucose:ditrans,octacis-undecaprenyl-phosphate glucose phosphotransferase | (2Z,6Z,10Z,14Z,18Z,22Z,26Z,30Z,34E,38E)-3,7,11,15,19,23,27,31,35,39,43-undecamethyltetratetraconta-2,6,10,14,18,22,26,30,34,38,42-undecaen-1-yl phosphate + UDP-glucose <-> alpha-D-Glucopyranosyl-diphospho-ditrans,octacis-undecaprenol + UMP | cytosol | 2.7.8.31 | psin:CAK95_10775 | -
rxn18920_c: 4-Aminobenzoate Hydroxylase | NADH-P-OR-NOP + O2 + 2 H+ + ABEE <-> p-Aminophenol + NAD(P)+ + H2O + CO2 | cytosol | 1.14.13.27 | - | -
rxn36080_c: alcohol dehydrogenase [NAD(P)+] | Fenchyl alcohol + NADP <-> Geranial + NADPH + H+ | cytosol | 1.1.1.71 | - | -
rxn36506_c: Aldehyde Dehydrogenase [Nad(P)+] | H2O + NADP + 2 H+ + Geranial <-> NADPH + Decanoate | cytosol | 1.2.1.5 | - | -
peptidoglycan_rxn: Peptidoglycan synthesis | Undecaprenyl-diphospho-N-acetylmuramoyl-(N-acetylglucosamine)-L-alanyl-gamma-D-glutamyl-L-lysyl-D-alanyl-D-alanine + Undecaprenyl-diphospho-N-acetylmuramoyl--N-acetylglucosamine-L-ala-D-glu-meso-2-6-diaminopimeloyl-D-ala-D-ala + 4 ATP + H2O -> generic peptidoglycan (mass) + Bactoprenyl diphosphate + 0.5 D-Alanine + 4 ADP + 4 Phosphate | cytosol | - | - | -
rxn06744_c: Udp-N-Acetylmuramoyl-L-Alanyl-Gamma-D-Glutamyl-L-Lysyl-D-Alanyl-D-Alanine Carboxypeptidase | H2O + UDP-N-acetylmuramoyl-L-alanyl-D-glutamyl-L-lysyl-D-alanyl-D-alanine <-> UDP-N-acetylmuramoyl-L-alanyl-D-glutamyl-L-lysyl-D-alanine + D-Alanine | cytosol | 3.4.17.8 | - | -
rxn14121_c: UDP-N-acetylmuramoyl-L-alanyl-gamma-D-glutamyl-L-lysyl-D-alanyl-D-alanine carboxypeptidase | H2O + UDPMurAc(oyl-L-Ala-D-gamma-Glu-L-Lys-D-Ala-D-Ala) <-> D-Alanine + UDP-N-acetylmuramoyl-L-alanyl-D-glutamyl-L-lysyl-D-alanine | cytosol | - | - | -
GmPos_cellwall: Gram positive cell wall biosynthesis | 0.05 Teichoic acid + 1.5 generic peptidoglycan (mass) -> Cell Wall polymer | cytosol | - | - | -
rxn10104_c: Fatty acid oxidation (n-C16:0) | 7 NADH + PPi + AMP + 8 Acetyl-CoA + 8 H+ + 7 FADH2 -> 7 H2O + ATP + 7 NAD + 8 CoA + 7 FAD + Palmitate | cytosol | - | - | -
rxn10281_c: myristoyl-UDP-glucosyltransferase (monoglucosyl) | 1,2-Diacyl-sn-glycerol ditetradecanoyl + UDP-glucose <-> Monoglucosyl-1,2 dimyristoylglycerol + UDP | cytosol | - | - | -
rxn10272_c: myristoyl-UDP-glucosyltransferase (diglucosyl) | UDP-glucose + Monoglucosyl-1,2 dimyristoylglycerol <-> Diglucosyl-1,2 dimyristoylglycerol + UDP | cytosol | - | - | -
rxn34879_c: diacylglycerol kinase (n-C16:0) | 1,2-Diacyl-sn-glycerol dihexadecanoyl + ATP <-> 1,2-dihexadecanoyl-sn-glycerol 3-phosphate + ADP | cytosol | 2.7.1.107 | - | -
rxn08202_c: CDP-Diacylglycerol pyrophostatase (n-C16:0) | CDP-1,2-dihexadecanoylglycerol + H2O <-> CMP + H+ + 1,2-dihexadecanoyl-sn-glycerol 3-phosphate | cytosol | 3.6.1.26 | - | -
rna_rxn: RNA transcription | 0.5 CTP + 0.5 UTP + 2 ATP + 0.5 GTP + H2O -> RNA transcription + 2 ADP + 2 Phosphate + PPi | cytosol | - | - | -
cofactor_rxn: Cofactor Pool | 0.005 Na+ + 0.005 K+ + 0.005 BIOT + 0.005 PAN + 0.005 Pyridoxol + 0.005 Folate + 0.005 Nicotinamide + 0.005 ABEE + 0.005 Riboflavin + 0.005 Thiamin + 0.005 Co2+ + 0.005 Mn2+ + 0.005 Mg + 0.005 Ca2+ + 0.005 Fe2+ + 0.005 Cl- + 0.005 Acetyl-CoA + 0.0005 CoA + 0.0005 FAD + 0.005 NAD + 0.005 NADH + 0.005 NADP + 0.005 NADPH + 0.005 ATP + 0.005 ADP + 0.5 Phosphate + 0.005 PPi + 0.005 GTP + 0.005 GDP -> Cofactor Pool | cytosol | - | - | -
rxn10106_c: Fatty acid oxidation (octadecanoate) | 8 NADH + PPi + AMP + 9 Acetyl-CoA + 9 H+ + 8 FADH2 -> 8 H2O + ATP + 8 NAD + 9 CoA + 8 FAD + ocdca | cytosol | - | - | -
rxn10280_c: palmitoyl-UDP-glucosyltransferase (monoglucosyl) | UDP-glucose + 1,2-Diacyl-sn-glycerol dihexadecanoyl <-> UDP + Monoglucosyl-1,2 dipalmitoylglycerol | cytosol | - | - | -
rxn10271_c: palmitoyl-UDP-glucosyltransferase (diglucosyl) | Monoglucosyl-1,2 dipalmitoylglycerol + UDP-glucose <-> Diglucosyl-1,2 dipalmitoylglycerol + UDP | cytosol | - | - | -
dna_rxn: DNA replication | dATP + 0.5 dCTP + TTP + 0.5 dGTP + 4 ATP + H2O -> DNA replication + 4 ADP + 4 Phosphate + PPi | cytosol | - | - | -
teichoicacid_rxn: Teichoic acid biosynthesis | CDPglycerol + N-Acetyl-beta-D-mannosaminyl-1,4-N-acetyl-D- glucosaminyldiphosphoundecaprenol -> Teichoic acid + CMP | cytosol | - | - | -
rxn18910_c: Sodium Pump | H2O [extracellular] + ATP [cytosol] + 2 K+ [extracellular] + 3 Na+ [extracellular] <-> ADP [cytosol] + Phosphate [cytosol] + H+ [cytosol] + 2 K+ [cytosol] + 3 Na+ [cytosol] | several | 3.6.3.9, 7.2.2.l | - | -
rxn40643_c | 3 Reduced-flavodoxins + 4 O2 + 2 L-Arginine + 4 H+ <-> 2 NO + 3 Oxidized-flavodoxins + 4 H2O + 2 Citrulline | cytosol | 1.14.14.47 | - | -
rxn33794_c: Oxalosuccinate Carboxy-Lyase (2-Oxoglutarate-Forming) | NADP + 2 H+ + Oxalosuccinate <-> NADPH + CO2 + 2-Oxoglutarate | cytosol | 1.1.1.42 | - | -
rxn41598_c | 40 H2O + 40 ATP + N2 + 12 Reduced-ferredoxins <-> 40 ADP + 40 Phosphate + 2 NH3 + 26 H+ + 3 H2 + 12 Oxidized-ferredoxins | cytosol | 1.18.6.2 | - | -
rxn34705_c: Acetyl-Coa Carboxylase (Biotin-Dependent) | Carboxybiotin-carboxyl-carrier protein + Acetyl-CoA <-> Malonyl-CoA + Holo-[carboxylase] | cytosol | 6.4.1.2 | stf:Ssal_01797 or ssr:SALIVB_0396 or strs:SSAL8618_02165 | -
rxn16368_c: Acetyl-Coa:Malonyl-Coa C-Acetyltransferase (Decarboxylating) | Acetyl-CoA + H+ + Malonyl-CoA <-> CoA + CO2 + Acetoacetyl-CoA | cytosol | 2.3.1.194 | - | -
rxn34708_c: biotin carboxylase | ATP + H2CO3 + Holo-[carboxylase] <-> ADP + Phosphate + H+ + Carboxybiotin-carboxyl-carrier protein | cytosol | 6.3.4.14 | ssah:HSISS4_00317 | -

Genes: ssah:HSISS4_01640, ssah:HSISS4_01708, ssr:SALIVB_1940, bcz:BCE33L3128, ssah:HSISS4_01019, sno:Snov_3279, cfm:BJL90_12025, bvl:BF3285c1_0489, bob:GN304_01215, gur:Gura_3828, lrm:LRC_01090, ssah:HSISS4_00339, dtu:Dtur_1497, ssah:HSISS4_00959, lagg:B0E33_10030, fbt:D770_25305, vei:Veis_0353, rhj:HZY79_12550, salt:AO058_01055, ssah:HSISS4_00911, ppd:Ppro_1027, spy:SPy_1026, ssah:HSISS4_00912, strs:SSAL8618_02990, stf:Ssal_01595, soi:I872_06310, strs:SSAL8618_05330, ssah:HSISS4_00855, aur:HMPREF9243_1865, ciu:G4D55_13410, srq:SR187_6300, ssah:HSISS4_00916, ski:D7D50_03620, dpm:FNV33_04275, cchv:BTM20_09165, cdj:BFC22_03470, aoe:Clos_2439, now:GBF35_11770, btc:CT43_CH3435, ene:ENT_01630, ste:STER_0949, ssah:HSISS4_01438, stj:SALIVA_1589, ssah:HSISS4_01237, psf:PSE_3210, ssah:HSISS4_01706, stj:SALIVA_0800, ssah:HSISS4_00914, ssah:HSISS4_00600, llm:llmg_2331, ssah:HSISS4_00325, ebw:BWG_0239, ssah:HSISS4_00899, sof:NCTC11214_02786, ssah:HSISS4_01546, ssr:SALIVB_1242, ssah:HSISS4_00738, stf:Ssal_01797, ssr:SALIVB_0396, strs:SSAL8618_02165, mig:Metig_1024, mfo:Metfor_1479, cbv:U729_256, ssah:HSISS4_00951, ssr:SALIVB_0363, ssr:SALIVB_1023, ssah:HSISS4_00890, stu:STH8232_1281, stj:SALIVA_0244, ome:OLMES_3581, mzi:HWN40_09105, vin:AKJ08_0750, asoc:CB4_03438, afl:Aflv_1936, pdc:CDIF630_00650, mbu:Mbur_2108, strs:SSAL8618_09570, ssah:HSISS4_01025, stf:Ssal_00133, rhk:Kim5_CH00029, sgn:SGRA_0649, ag:CAA35093, kst:KSMBR1_2007, ssah:HSISS4_01127, dal:Dalk_2742, lpw:LpgJCM5343_04160, this:HZT40_01845, ssr:SALIVB_0349, ssah:HSISS4_00812, lpw:LpgJCM5343_16810, ljo:LJ_0548, sta:STHERM_c19760, stj:SALIVA_1402, mtu:Rv0806c, strs:SSAL8618_04880, stf:Ssal_01032, ssr:SALIVB_0942, stc:str1113, pcq:PcP3B5_19850, ssah:HSISS4_00364, shy:SHJG_0869, git:C6V83_07625, ssah:HSISS4_00317, noh:G5V57_16060, psin:CAK95_10775